Cofactor and Prosthetic Group Metabolism in an organism or community that the file does not name
Subsystem of SRR9274984.asm1 (Gibbons-Lab/2021_microbiome_course_data), a genome-scale metabolic model of an organism or community that the file does not name. It holds 17 reactions and 15 genes.
The model file names no subsystems; reactions are grouped by the subsystem or pathway that their identifiers have in BiGG, VMH, KEGG or MetaCyc, so a group may be only a fragment of its pathway.

1. 4-(cytidine 5'-diphospho)-2-C-methyl-D-erythritol kinase
   4-(cytidine 5'-diphospho)-2-C-methyl-D-erythritol + ATP → 2-phospho-4-(cytidine 5'-diphospho)-2-C-methyl-D-erythritol + ADP + H+  (cytosol)
   Genes: k141_41_43

2. Dephospho-CoA kinase
   ATP + Dephospho-CoA → ADP + CoA + H+  (cytosol)
   Genes: k141_46_48

3. GTP cyclohydrolase II
   GTP + 3 H2O → 2 5 Diamino 6 hydroxy 4 5 phosphoribosylamino pyrimidine + Formate + 2 H+ + Diphosphate  (cytosol)

4. ATP:GTP 3'-diphosphotransferase, EC 2.7.6.5
   ATP + GTP → AMP + Guanosine 3'-diphosphate 5'-triphosphate + H+  (cytosol)
   Genes: k141_43_83 or k141_56_45

5. Hydroxymethylpyrimidine kinase (ATP)
   4-Amino-5-hydroxymethyl-2-methylpyrimidine + ATP → 4-Amino-2-methyl-5-phosphomethylpyrimidine + ADP + H+  (cytosol)
   Genes: k141_28_70

6. Lipoate-ATP adenylate transferase
   ATP + H+ + Lipoate → Lipoyl-AMP + Diphosphate  (cytosol)
   Genes: k141_90_69

7. NAD kinase
   ATP + NAD+ → ADP + NADP+ + H+  (cytosol)
   Genes: k141_65_3

8. Pyridoxal kinase
   ATP + Pyridoxal → ADP + Pyridoxal 5'-phosphate + H+  (cytosol)
   Genes: k141_28_70

9. Riboflavin kinase
   ATP + Riboflavin C17H20N4O6 → ADP + FMN C17H19N4O9P + H+  (cytosol)
   Genes: k141_14_17

10. FMN adenylyltransferase
   ATP + FMN C17H19N4O9P + H+ → FAD + Diphosphate  (cytosol)
   Genes: k141_14_17

11. Staphyloferrin A Mediated Iron Acquisition
   Fe2+ + Staphyloferrin A ⇌ Iron bound extracellular staphyloferrin A  (extracellular space)
   Genes: k141_46_44

12. Staphyloferrin B Mediated Iron Acquisition
   Fe2+ + Staphyloferrin B ⇌ Iron bound extracellular staphyloferrin B  (extracellular space)
   Genes: k141_46_44

13. Hydrogen peroxide reductase (thioredoxin), EC 1.11.1.15, 1.11.1.16
   Hydrogen peroxide + Reduced thioredoxin → 2 H2O + Oxidized thioredoxin  (cytosol)
   Genes: k141_32_9 or k141_90_61 or (k141_32_10 and k141_32_9) or (k141_32_9 and k141_90_61)

14. Thiazole phosphate synthesis
   ATP + L-Cysteine + 1-deoxy-D-xylulose 5-phosphate + L-Tyrosine → 4-Hydroxy-benzyl alcohol + 4-Methyl-5-(2-phosphoethyl)-thiazole + L-Alanine + AMP + CO2 + H2O + Diphosphate + H+  (cytosol)
   Genes: k141_43_54

15. Glycine-cleavage complex
   GcvH N6-(lipoyl)lysine + Glycine + H+ → CO2 + S-Aminomethyldihydrolipoylprotein (gcvH)  (cytosol)
   Genes: k141_90_65

16. Glycine cleavage complex
   S-Aminomethyldihydrolipoylprotein (gcvH) + 5,6,7,8-Tetrahydrofolate → Dihydrolipolprotein (gcvH) + 5,10-Methylenetetrahydrofolate + Ammonium  (cytosol)
   Genes: k141_90_65

17. Glycine-cleavage complex
   Dihydrolipolprotein (gcvH) + NAD+ ⇌ GcvH N6-(lipoyl)lysine + H+ + NADH  (cytosol)
   Genes: k141_29_13 and k141_90_65